AGORA2 Bacillus cereus R309803: Biotin metabolism
Organism: Bacillus cereus R309803
20 reactions and 14 genes.

1. 8-amino-7-oxononanoate synthase, EC 2.3.1.47
   L-alanine + H+ + Pimeloyl-CoA ⇌ 8-Amino-7-oxononanoate + CO2 + CoA  (cytosol)

2. adenosylmethionine-8-amino-7-oxononanoate transaminase, EC 2.6.1.62
   8-Amino-7-oxononanoate + S-Adenosyl-L-methionine ⇌ S-Adenosyl-4-methylthio-2-oxobutanoate + 7,8-Diaminononanoate  (cytosol)
   Genes: 526968.3.1720.peg or 526968.3.4214.peg

3. dethiobiotin synthase, EC 6.3.3.3
   ATP + CO2 + 7,8-Diaminononanoate → ADP + Dethiobiotin + 3 H+ + phosphate  (cytosol)
   Genes: 526968.3.4215.peg

4. Biotin synthase, EC 2.8.1.6
   S-Adenosyl-L-methionine + Dethiobiotin + Sulfur → Biotin + 5-Deoxyadenosine + H+ + L-methionine  (cytosol)
   Genes: 526968.3.4219.peg

5. Biotin-amide amidohydrolase
   Biotin amide + H2O ⇌ Biotin + Ammonium  (cytosol)
   Genes: BCERE0009_RS02060 or WP_000436686.1 or BCERE0009_RS09610 or WP_000074432.1

6. Biotin-[Acetyl Coenzyme A-Carboxylase] Ligase, EC 6.2.1.11, 6.3.4.10, 6.3.4.11, 6.3.4.15, 6.3.4.9
   ATP + Biotin + H+ → Biotinyl-5-AMP + Diphosphate  (cytosol)
   Genes: WP_000486729.1

7. biotin-[acetyl-CoA-carboxylase] ligase, irreversible, EC 6.2.1.11, 6.3.4.9, 6.3.4.10, 6.3.4.11, 6.3.4.15
   Biotinyl-5-AMP + Diphosphate → ATP + Biotin + H+  (cytosol)
   Genes: WP_000486729.1

8. Holocarboxylase Synthestase (Biotin Protein Ligase)
   Apocarboxylase (Lys residue) + Biotinyl-5-AMP → AMP + Holocarboxylase (biotin covalent bound to Lys residue of apoC) + H+  (cytosol)
   Genes: WP_000486729.1

9. biotin-carboxyl-carrier-protein:carbon-dioxide ligase (ADP-forming)
   Holocarboxylase (biotin covalent bound to Lys residue of apoC) + ATP + Bicarbonate → ADP + Carboxybiotin-carboxyl-carrier protein + H+ + phosphate  (cytosol)
   Genes: (unknown gene and BCERE0009_RS18490 and BCERE0009_RS06490 and BCERE0009_RS18485) or WP_000196804.1

10. Biotinidase (Biotin), EC 3.5.1.12
   Biocytin + H2O → Biotin + L-lysine  (cytosol)
   Genes: BCERE0009_RS02060 or BCERE0009_RS09610 or WP_000436686.1 or WP_000074432.1

11. Malonyl-CoA methyltransferase BioC, EC 2.1.1.197
   S-Adenosyl-L-methionine + Malonyl-CoA → S-Adenosyl-L-homocysteine + Malonyl-CoA methyl ester  (cytosol)

12. Malonyl-CoA condensation catalyzed by FabH
   H+ + Malonyl-[acyl-carrier protein] + Malonyl-CoA methyl ester → 3-ketoglutaryl-ACP methyl ester + CO2 + CoA  (cytosol)

13. 3-ketoacyl-ACP-reductase (FabG)
   3-ketoglutaryl-ACP methyl ester + H+ + NADPH → 3-hydroxyglutaryl-ACP methyl ester + NADP+  (cytosol)

14. 3-hydroxyacyl-ACP-dehydratase (FabZ)
   3-hydroxyglutaryl-ACP methyl ester → Enoylglutaryl-ACP methyl ester + H2O  (cytosol)

15. Enoyl-ACP-reductase (FabI)
   Enoylglutaryl-ACP methyl ester + H+ + NADPH → Glutaryl-ACP methyl ester + NADP+  (cytosol)

16. Glutaryl-ACP condensation catalyzed by FabB or FabF
   Glutaryl-ACP methyl ester + H+ + Malonyl-[acyl-carrier protein] → 3-ketopimeloyl-ACP methyl ester + acyl carrier protein + CO2  (cytosol)

17. 3-ketoacyl-ACP-reductase (FabG)
   3-ketopimeloyl-ACP methyl ester + H+ + NADPH → 3-hydroxypimeloyl-ACP methyl ester + NADP+  (cytosol)

18. 3-hydroxyacyl-ACP-dehydratase (FabZ)
   3-hydroxypimeloyl-ACP methyl ester → Enoylpimeloyl-ACP methyl ester + H2O  (cytosol)

19. Enoyl-ACP-reductase (FabI)
   Enoylpimeloyl-ACP methyl ester + H+ + NADPH → NADP+ + Pimeloyl-ACP methyl ester  (cytosol)

20. Cleavage of ester from pimeloyl-ACP methyl ester (BioH), EC 3.1.1.85
   H2O + Pimeloyl-ACP methyl ester → H+ + methanol + Pimeloyl-ACP  (cytosol)
   Genes: 526968.3.4217_4.peg